Gut microbiome atlas model msp_0330: Drug metabolism - other enzymes
Organism: Firmicutes bacterium CAG:534 (metagenomic species pangenome msp_0330)
10 reactions.
The model file names no subsystems; reactions are grouped by the subsystem or pathway that their identifiers have in BiGG, VMH, KEGG or MetaCyc, so a group may be only a fragment of its pathway.

1. 5'-deoxy-5-fluorocytidine aminohydrolase (rxn11749), EC 3.5.4.5
   NH3 + Doxifluridine → H2O + H+ + 5'-Deoxy-5-fluorocytidine  (cytosol)

2. 5-fluorouridine monophosphate:diphosphate (rxn11759), EC 2.4.2.10
   PRPP + 5-FU → PPi + 5-Fluorouridine monophosphate  (cytosol)

3. ATP:5-fluorouridine 5'-phosphotransferase (rxn11760), EC 2.7.1.48
   ATP + 5-Fluorouridine ⇌ ADP + 5-Fluorouridine monophosphate  (cytosol)

4. ATP:5-fluorodeoxyuridine 5'-phosphotransferase (rxn11761), EC 2.7.1.21
   ATP + Floxuridine → ADP + 5-Fluorodeoxyuridine monophosphate  (cytosol)

5. 6-thioinosine 5'-monophosphate:diphosphate (rxn11765), EC 2.4.2.8
   PRPP + Mercaptopurine ⇌ PPi + 6-Thioinosine 5'-monophosphate  (cytosol)

6. 6-thioinosine 5'-monophosphate:NAD+ oxidoreductase (rxn11768), EC 1.1.1.205
   H2O + NAD + 6-Thioinosine 5'-monophosphate ⇌ NADH + H+ + 6-Thioxanthine 5'-monophosphate  (cytosol)

7. 6-methylthiopurine 5'-monophosphate ribonucleotide:diphosphate (rxn11766), EC 2.4.2.8
   PRPP + 6-Methylmercaptopurine → PPi + 6-Methylthioinosine-5'-monophosphate  (cytosol)

8. 6-thioguanosine monophosphate:diphosphate (rxn11773), EC 2.4.2.8
   PRPP + Thioguanine ⇌ PPi + 6-Thioguanosine monophosphate  (cytosol)

9. 6-thioxanthine 5'-monophosphate:L-glutamine amido-ligase (rxn11772), EC 6.3.5.2
   PPi + AMP + L-Glutamate + H+ + 6-Thioguanosine monophosphate → H2O + ATP + L-Glutamine + 6-Thioxanthine 5'-monophosphate  (cytosol)

10. SN38 glucuronide glucuronosohydrolase (rxn11788), EC 3.2.1.31
   H2O + SN-38G → Glucuronate + SN-38  (cytosol)